Pentose phosphate pathway in an organism or community that the file does not name
Subsystem of 12633 (SBRG/Pseudomonas_putida_GEMs), a genome-scale metabolic model of an organism or community that the file does not name. It holds 10 reactions and 14 genes.
The model file names no subsystems; reactions are grouped by the subsystem or pathway that their identifiers have in BiGG, VMH, KEGG or MetaCyc, so a group may be only a fragment of its pathway.

1. glucose 6 phosphate dehydrogenase (G6PDH2r), EC 1.1.1.49
   D-Glucose 6-phosphate + Nicotinamide adenine dinucleotide phosphate -> 6-phospho-D-glucono-1,5-lactone + H+ + Nicotinamide adenine dinucleotide phosphate - reduced  (cytosol)
   Genes: 12633_01043 or 12633_03644 or 12633_05465

2. 6 phosphogluconolactonase (PGL), EC 3.1.1.31
   6-phospho-D-glucono-1,5-lactone + H2O -> 6-Phospho-D-gluconate + H+  (cytosol)
   Genes: 12633_01044

3. 6 phosphogluconate dehydratase (EDD), EC 4.2.1.12
   6-Phospho-D-gluconate -> 2-Dehydro-3-deoxy-D-gluconate 6-phosphate + H2O  (cytosol)
   Genes: 12633_01032 or 12633_00974 or 12633_01325

4. 2 dehydro 3 deoxy phosphogluconate aldolase (EDA), EC 4.1.2.14
   2-Dehydro-3-deoxy-D-gluconate 6-phosphate -> Glyceraldehyde 3-phosphate + Pyruvate  (cytosol)
   Genes: 12633_01045

5. transaldolase (TALA), EC 2.2.1.2
   Glyceraldehyde 3-phosphate + Sedoheptulose 7-phosphate <-> D-Erythrose 4-phosphate + D-Fructose 6-phosphate  (cytosol)
   Genes: 12633_01674

6. transketolase (TKT2), EC 2.2.1.1
   D-Erythrose 4-phosphate + D-Xylulose 5-phosphate <-> D-Fructose 6-phosphate + Glyceraldehyde 3-phosphate  (cytosol)
   Genes: PP_4965

7. transketolase (TKT1), EC 2.2.1.1
   Alpha-D-Ribose 5-phosphate + D-Xylulose 5-phosphate <-> Glyceraldehyde 3-phosphate + Sedoheptulose 7-phosphate  (cytosol)
   Genes: PP_4965

8. phosphogluconate dehydrogenase (GND), EC 1.1.1.44
   6-Phospho-D-gluconate + Nicotinamide adenine dinucleotide phosphate -> CO2 + Nicotinamide adenine dinucleotide phosphate - reduced + D-Ribulose 5-phosphate  (cytosol)
   Genes: PP_4043

9. ribulose 5 phosphate 3 epimerase (RPE), EC 5.1.3.1
   D-Ribulose 5-phosphate <-> D-Xylulose 5-phosphate  (cytosol)
   Genes: 12633_00451

10. ribose 5 phosphate isomerase (RPI), EC 5.3.1.6
   Alpha-D-Ribose 5-phosphate <-> D-Ribulose 5-phosphate  (cytosol)
   Genes: PP_5150 or 12633_05269